AGORA2 Enterococcus faecalis B5035: Butanoate metabolism
Organism: Enterococcus faecalis B5035
3 reactions and 2 genes.

1. acetolactate decarboxylase (ACLDC), EC 4.1.1.5
   (S)-2-Acetolactate + H+ -> (R)-Acetoin + CO2  (cytosol)
   Genes: UE3_RS09170

2. acetoin dehydrogenase complex (ACTNDH), EC 2.3.1.190
   (R)-Acetoin + CoA + NAD+ <-> Acetaldehyde + Acetyl-CoA + H+ + NADH  (cytosol)

3. Butyrate kinase, reversible (BUTKr), EC 2.7.2.7
   ATP + Butyrate <-> ADP + Butanoyl phosphate  (cytosol)
   Genes: UE3_RS11325

Genes: UE3_RS09170, UE3_RS11325